Purine and Pyrimidine Biosynthesis in Fusobacterium massiliense Marseille P2749
Subsystem of EMBL GEMs Fusobacterium massiliense Marseille P2749, a genome-scale metabolic model of Fusobacterium massiliense Marseille P2749. It holds 20 reactions and 19 genes.
The model file names no subsystems; reactions are grouped by the subsystem or pathway that their identifiers have in BiGG, VMH, KEGG or MetaCyc, so a group may be only a fragment of its pathway.

1. Adenylosuccinate synthase (ADSS), EC 6.3.4.4
   L-Aspartate + GTP + IMP → N6-(1,2-Dicarboxyethyl)-AMP + GDP + 2 H+ + Phosphate  (cytosol)
   Genes: WP_074016649.1

2. Adenylsuccinate lyase (ADSL1r), EC 4.3.2.2
   N6-(1,2-Dicarboxyethyl)-AMP ⇌ AMP + Fumarate  (cytosol)
   Genes: WP_074017109.1

3. Adenylosuccinate lyase (ADSL2r), EC 4.3.2.2
   (S)-2-[5-Amino-1-(5-phospho-D-ribosyl)imidazole-4-carboxamido]succinate ⇌ 5-Amino-1-(5-Phospho-D-ribosyl)imidazole-4-carboxamide + Fumarate  (cytosol)
   Genes: WP_074017109.1

4. Phosphoribosylaminoimidazolecarboxamide formyltransferase (AICART), EC 2.1.2.3
   10-Formyltetrahydrofolate + 5-Amino-1-(5-Phospho-D-ribosyl)imidazole-4-carboxamide ⇌ 5-Formamido-1-(5-phospho-D-ribosyl)imidazole-4-carboxamide + 5,6,7,8-Tetrahydrofolate  (cytosol)
   Genes: WP_074016918.1

5. IMP cyclohydrolase (IMPC), EC 3.5.4.10
   H2O + IMP ⇌ 5-Formamido-1-(5-phospho-D-ribosyl)imidazole-4-carboxamide  (cytosol)
   Genes: WP_074016918.1

6. Phosphoribosylglycinamide formyltransferase (GARFT), EC 2.1.2.2
   10-Formyltetrahydrofolate + N1-(5-Phospho-D-ribosyl)glycinamide ⇌ N2-Formyl-N1-(5-phospho-D-ribosyl)glycinamide + H+ + 5,6,7,8-Tetrahydrofolate  (cytosol)
   Genes: WP_074016919.1

7. Phosphoribosylformylglycinamidine synthase (PRFGS), EC 6.3.5.3
   ATP + N2-Formyl-N1-(5-phospho-D-ribosyl)glycinamide + L-Glutamine + H2O → ADP + 2-(Formamido)-N1-(5-phospho-D-ribosyl)acetamidine + L-Glutamate + H+ + Phosphate  (cytosol)
   Genes: WP_083232325.1

8. Phosphoribosylaminoimidazole synthase (PRAIS), EC 6.3.3.1
   ATP + 2-(Formamido)-N1-(5-phospho-D-ribosyl)acetamidine → ADP + 5-amino-1-(5-phospho-D-ribosyl)imidazole + 2 H+ + Phosphate  (cytosol)
   Genes: WP_074016920.1

9. Aspartate carbamoyltransferase (ASPCT), EC 2.1.3.2
   L-Aspartate + Carbamoyl phosphate → N-Carbamoyl-L-aspartate + H+ + Phosphate  (cytosol)
   Genes: WP_074016319.1

10. Dihydroorotase (DHORTS), EC 3.5.2.3
   (S)-Dihydroorotate + H2O ⇌ N-Carbamoyl-L-aspartate + H+  (cytosol)
   Genes: WP_074016263.1 or WP_074016318.1

11. Dihydoorotic acid dehydrogenase  irreversible (DHORDi), EC 1.3.99.11
   (S)-Dihydroorotate + O2 → Hydrogen peroxide + Orotate  (cytosol)
   Genes: WP_074016314.1 and WP_074016315.1

12. Orotate phosphoribosyltransferase (ORPT), EC 2.4.2.10
   Orotidine 5'-phosphate + Diphosphate ⇌ Orotate + 5-Phospho-alpha-D-ribose 1-diphosphate  (cytosol)
   Genes: WP_074016311.1

13. Glutamine phosphoribosyldiphosphate amidotransferase (GLUPRT), EC 2.4.2.14
   L-Glutamine + H2O + 5-Phospho-alpha-D-ribose 1-diphosphate → L-Glutamate + Diphosphate + 5-Phospho-beta-D-ribosylamine  (cytosol)
   Genes: WP_074016921.1

14. Phosphoribosylglycinamide synthase (PRAGSr), EC 6.3.4.13
   ATP + Glycine + 5-Phospho-beta-D-ribosylamine ⇌ ADP + N1-(5-Phospho-D-ribosyl)glycinamide + H+ + Phosphate  (cytosol)
   Genes: WP_074016917.1

15. IMP dehydrogenase (IMPD), EC 1.1.1.205
   H2O + IMP + Nicotinamide adenine dinucleotide → H+ + Nicotinamide adenine dinucleotide - reduced + Xanthosine 5'-phosphate  (cytosol)
   Genes: WP_074016601.1

16. GMP synthase (GMPS), EC 6.3.5.2
   ATP + Ammonium + Xanthosine 5'-phosphate → AMP + GMP + 2 H+ + Diphosphate  (cytosol)
   Genes: WP_074016591.1

17. Guanylate kinase  GMPdATP (GK2), EC 2.7.4.8
   DATP + GMP ⇌ DADP + GDP  (cytosol)
   Genes: WP_074016290.1

18. GMP synthase (GMPS2), EC 6.3.5.2
   ATP + L-Glutamine + H2O + Xanthosine 5'-phosphate → AMP + L-Glutamate + GMP + 2 H+ + Diphosphate  (cytosol)
   Genes: WP_074016591.1

19. Orotidine-5'-phosphate decarboxylase (OMPDC), EC 4.1.1.23
   H+ + Orotidine 5'-phosphate → CO2 + UMP  (cytosol)
   Genes: WP_074016313.1

20. Phosphoribosylaminoimidazolesuccinocarboxamide synthase (PRASCSi), EC 6.3.2.6
   5-amino-1-(5-phospho-D-ribosyl)imidazole-4-carboxylate + L-Aspartate + ATP → (S)-2-[5-Amino-1-(5-phospho-D-ribosyl)imidazole-4-carboxamido]succinate + ADP + H+ + Phosphate  (cytosol)
   Genes: WP_074016922.1

Genes: WP_074017109.1, WP_074016649.1, WP_074016918.1, WP_074016319.1, WP_074016314.1, WP_074016315.1, WP_074016263.1, WP_074016318.1, WP_074016919.1, WP_074016290.1, WP_074016921.1, WP_074016591.1, WP_074016601.1, WP_074016313.1, WP_074016311.1, WP_074016917.1, WP_074016920.1, WP_074016922.1, WP_083232325.1